AGORA2 Cutibacterium acnes HL007PA1: Others
Organism: Cutibacterium acnes HL007PA1
4 reactions and 14 genes.

- Asparagusate + H+ + NADH ⇌ 3-Mercapto-2-mercaptomethylpropanoate + NAD+ in the cytosol. NADH:asparagusate oxidoreductase, encoded by WP_002520005.1.
- NADP+ + Protein dithiol ⇌ H+ + NADPH + Protein disulfide in the cytosol. NADPH protein-disulfide oxidoreductase, encoded by HMPREF9616_RS06225 or HMPREF9616_RS03885 or HMPREF9616_RS07670 or HMPREF9616_RS07625 or HMPREF9616_RS11210 or HMPREF9616_RS08565 or HMPREF9616_RS00800 or HMPREF9616_RS06820 or HMPREF9616_RS01205.
- ATP + Dephospho-CoA + H+ ⇌ Adenine + 2-(5-triphosphoribosyl)-3-dephospho-CoA in the cytosol. triphosphoribosyl-dephospho-CoA synthase, encoded by WP_002514629.1 or HMPREF9616_RS07185 or HMPREF9616_RS02915.
- H2O + Peptide-L-methionine + Oxidized thioredoxin ⇌ Peptide-L-methionine (R)-S-oxide + Reduced thioredoxin in the cytosol. Peptide-methionine thioredoxin-disulfide S-oxidoreductase, encoded by HMPREF9616_RS02570.